model_updatedBiggDatabase (BioSystemsUM/bit-analysis): Transport (part 2 of 2)
Organism: an organism or community that the file does not name
302 reactions and 61 genes.
The model file names no subsystems; reactions are grouped by the subsystem or pathway that their identifiers have in BiGG, VMH, KEGG or MetaCyc, so a group may be only a fragment of its pathway.

176. for e←for c
   for c Formate [cytosol] → for e Formate [extracellular space]

177. atp c+h2o c+trp L e→adp c+h c+pi c+trp L c
   trp L e L-Tryptophan [extracellular space] + atp c ATP C10H12N5O13P3 [cytosol] + h2o c H2O H2O [cytosol] → pi c Phosphate [cytosol] + adp c ADP C10H12N5O10P2 [cytosol] + h c H+ [cytosol] + trp L c L-Tryptophan [cytosol]
   Genes: WP_002945131 or WP_014621574 or WP_014621801 or WP_014607906 or WP_014621868 or WP_002947774 or WP_002949740 or WP_014621493 or WP_014621494 or WP_004197224 or WP_002947776 or WP_011680672 or WP_011681207 or WP_014608117 or WP_014621880 or WP_002951673 or WP_014621881 or WP_014621912 or WP_014621177 or WP_011226459 or WP_014608509 or WP_014621312 or WP_014608483 or WP_002950744 or WP_002949253 or WP_011226301 or WP_002949561 or WP_002946104 or WP_011681559 or WP_004197293 or WP_014608375 or WP_002891761 or WP_014608374 or WP_002949330 or WP_002953094 or WP_002950207 or WP_002947634

178. urea_e⇌
   urea e Urea CH4N2O [extracellular space] → urea_e_Urea CH4N2O_CH4N2O [outside] Closed in the default model.

179. pep c+fru e→f1p c+pyr c
   fru e D-Fructose [extracellular space] + pep c Phosphoenolpyruvate [cytosol] → f1p c D-Fructose 1-phosphate [cytosol] + pyr c Pyruvate [cytosol]
   Genes: WP_014608014

180. pmtcoa m⇌pmtcoa c
   pmtcoa m Palmitoyl-CoA (n-C16:0CoA) [mitochondria] ⇌ pmtcoa c Palmitoyl-CoA (n-C16:0CoA) [cytosol]

181. ncam e⇌ncam c
   ncam e Nicotinamide [extracellular space] ⇌ ncam c Nicotinamide [cytosol]

182. pime e⇌pime c
   pime e Pimelate [extracellular space] ⇌ pime c Pimelate [cytosol]

183. 12dgr LM c⇌12dgr LM m
   12dgr LM c 1 2 Diacylglycerol L major C3840H6924O500 [cytosol] ⇌ 12dgr LM m 1 2 Diacylglycerol L major C3840H6924O500 [mitochondria]

184. hco3 e⇌hco3 c
   hco3 e Bicarbonate [extracellular space] ⇌ hco3 c Bicarbonate [cytosol]

185. pep c⇌pep x
   pep c Phosphoenolpyruvate [cytosol] ⇌ pep x Phosphoenolpyruvate [peroxisome/glyoxysome]

186. gthox e⇌gthox c
   gthox e Oxidized glutathione [extracellular space] ⇌ gthox c Oxidized glutathione [cytosol]

187. gthox c⇌gthox m
   gthox c Oxidized glutathione [cytosol] ⇌ gthox m Oxidized glutathione [mitochondria]

188. gthox c⇌gthox x
   gthox c Oxidized glutathione [cytosol] ⇌ gthox x Oxidized glutathione [peroxisome/glyoxysome]

189. dtmp c⇌dtmp m
   dtmp c DTMP C10H13N2O8P [cytosol] ⇌ dtmp m DTMP C10H13N2O8P [mitochondria]

190. didp c⇌didp n
   didp c DIDP; 2'-deoxyinosine-5'-diphosphate(3-) [cytosol] ⇌ didp n DIDP; 2'-deoxyinosine-5'-diphosphate(3-) [nucleus]

191. oaa x⇌oaa c
   oaa x Oxaloacetate [peroxisome/glyoxysome] ⇌ oaa c Oxaloacetate [cytosol]

192. oaa c⇌oaa m
   oaa c Oxaloacetate [cytosol] ⇌ oaa m Oxaloacetate [mitochondria]

193. glyc c⇌glyc x
   glyc c Glycerol [cytosol] ⇌ glyc x Glycerol [peroxisome/glyoxysome]

194. nmn_e⇌
   nmn e NMN C11H14N2O8P [extracellular space] → nmn_e_NMN C11H14N2O8P_C11H14N2O8P [outside]

195. dgtp c⇌dgtp n
   dgtp c DGTP C10H12N5O13P3 [cytosol] ⇌ dgtp n DGTP C10H12N5O13P3 [nucleus]

196. atp c+h2o c+raffin e→adp c+h c+pi c+raffin c
   raffin e Raffinose C18H32O16 [extracellular space] + atp c ATP C10H12N5O13P3 [cytosol] + h2o c H2O H2O [cytosol] → pi c Phosphate [cytosol] + raffin c Raffinose C18H32O16 [cytosol] + adp c ADP C10H12N5O10P2 [cytosol] + h c H+ [cytosol]

197. o2_e⇌
   o2 e O2 O2 [extracellular space] ⇌ o2_e_O2 O2_O2 [outside]

198. atp c+h2o c+gln L e→adp c+gln L c+h c+pi c, EC 3.6.3.21
   gln L e L-Glutamine [extracellular space] + atp c ATP C10H12N5O13P3 [cytosol] + h2o c H2O H2O [cytosol] → pi c Phosphate [cytosol] + adp c ADP C10H12N5O10P2 [cytosol] + h c H+ [cytosol] + gln L c L-Glutamine [cytosol]
   Genes: WP_002945131 or WP_014621574 or WP_014621801 or WP_014607906 or WP_014621868 or WP_002947774 or WP_002949740 or WP_014621493 or WP_014621494 or WP_004197224 or WP_002947776 or WP_011680672 or WP_011681207 or WP_014608117 or WP_014621880 or WP_002951673 or WP_014621881 or WP_014621912 or WP_014621177 or WP_011226459 or WP_014608509 or WP_014621312 or WP_014608483 or WP_002950744 or WP_002949253 or WP_011226301 or WP_002949561 or WP_002946104 or WP_011681559 or WP_004197293 or WP_014608375 or WP_002891761 or WP_014608374 or WP_002949330 or WP_002953094 or WP_002950207 or WP_002947634

199. co2 c⇌co2 m
   co2 c CO2 CO2 [cytosol] ⇌ co2 m CO2 CO2 [mitochondria]

200. pnto R e⇌pnto R c
   pnto R e (R)-Pantothenate [extracellular space] ⇌ pnto R c (R)-Pantothenate [cytosol]

201. dgdp c⇌dgdp r
   dgdp c DGDP C10H12N5O10P2 [cytosol] ⇌ dgdp r DGDP C10H12N5O10P2 [endoplasmic reticulum]

202. gthox_e⇌
   gthox e Oxidized glutathione [extracellular space] → gthox_e_Oxidized glutathione_C20H30N6O12S2 [outside] Closed in the default model.

203. dtdp c⇌dtdp n
   dtdp c DTDP C10H13N2O11P2 [cytosol] ⇌ dtdp n DTDP C10H13N2O11P2 [nucleus]

204. pep c+cellb e→pyr c+6pgg c
   cellb e Cellobiose [extracellular space] + pep c Phosphoenolpyruvate [cytosol] → 6pgg c 6-Phospho-beta-D-glucosyl-(1,4)-D-glucose [cytosol] + pyr c Pyruvate [cytosol]

205. accoa c⇌accoa m
   accoa c Acetyl-CoA [cytosol] ⇌ accoa m Acetyl-CoA [mitochondria]

206. atp c+h2o c+met L e→adp c+h c+met L c+pi c
   met L e L-Methionine [extracellular space] + atp c ATP C10H12N5O13P3 [cytosol] + h2o c H2O H2O [cytosol] → pi c Phosphate [cytosol] + adp c ADP C10H12N5O10P2 [cytosol] + h c H+ [cytosol] + met L c L-Methionine [cytosol]
   Genes: WP_002945131 or WP_014621574 or WP_014621801 or WP_014607906 or WP_014621868 or WP_002947774 or WP_002949740 or WP_014621493 or WP_014621494 or WP_004197224 or WP_002947776 or WP_011680672 or WP_011681207 or WP_014608117 or WP_014621880 or WP_002951673 or WP_014621881 or WP_014621912 or WP_014621177 or WP_011226459 or WP_014608509 or WP_014621312 or WP_014608483 or WP_002950744 or WP_002949253 or WP_011226301 or WP_002949561 or WP_002946104 or WP_011681559 or WP_004197293 or WP_014608375 or WP_002891761 or WP_014608374 or WP_002949330 or WP_002953094 or WP_002950207 or WP_002947634

207. atp c+h2o c+thm e→adp c+h c+pi c+thm c
   atp c ATP C10H12N5O13P3 [cytosol] + h2o c H2O H2O [cytosol] + thm e Thiamin [extracellular space] → pi c Phosphate [cytosol] + adp c ADP C10H12N5O10P2 [cytosol] + h c H+ [cytosol] + thm c Thiamin [cytosol]

208. glc aD e⇌
   glc aD e Alpha D-glucose [extracellular space] → glc__aD_e_Alpha D-glucose_C6H12O6 [outside]

209. glyc c⇌glyc e
   glyc c Glycerol [cytosol] ⇌ glyc e Glycerol [extracellular space]

210. atp c+h2o c+spmd e→adp c+h c+pi c+spmd c, EC 3.6.3.31
   spmd e Spermidine [extracellular space] + atp c ATP C10H12N5O13P3 [cytosol] + h2o c H2O H2O [cytosol] → pi c Phosphate [cytosol] + adp c ADP C10H12N5O10P2 [cytosol] + h c H+ [cytosol] + spmd c Spermidine [cytosol]
   Genes: WP_011681478 or WP_002953381

211. h2o c⇌h2o m
   h2o c H2O H2O [cytosol] ⇌ h2o m H2O H2O [mitochondria]

212. 2hxmp_e⇌
   2hxmp e 2 Hydroxymethyl phenol C7H8O2 [extracellular space] → 2hxmp_e_2 Hydroxymethyl phenol C7H8O2_C7H8O2 [outside]

213. rbl L c⇌rbl L x
   rbl L c L-Ribulose [cytosol] ⇌ rbl L x L-Ribulose [peroxisome/glyoxysome]

214. atp c+h2o c+asp L e→adp c+asp L c+h c+pi c, EC 3.6.3.21
   asp L e L-Aspartate [extracellular space] + atp c ATP C10H12N5O13P3 [cytosol] + h2o c H2O H2O [cytosol] → pi c Phosphate [cytosol] + adp c ADP C10H12N5O10P2 [cytosol] + h c H+ [cytosol] + asp L c L-Aspartate [cytosol]
   Genes: WP_002945131 or WP_014621574 or WP_014621801 or WP_014607906 or WP_014621868 or WP_002947774 or WP_002949740 or WP_014621493 or WP_014621494 or WP_004197224 or WP_002947776 or WP_011680672 or WP_011681207 or WP_014608117 or WP_014621880 or WP_002951673 or WP_014621881 or WP_014621912 or WP_014621177 or WP_011226459 or WP_014608509 or WP_014621312 or WP_014608483 or WP_002950744 or WP_002949253 or WP_011226301 or WP_002949561 or WP_002946104 or WP_011681559 or WP_004197293 or WP_014608375 or WP_002891761 or WP_014608374 or WP_002949330 or WP_002953094 or WP_002950207 or WP_002947634

215. atp c+h2o c+cu2 e→adp c+cu2 c+h c+pi c, EC 3.6.3.4
   cu2 e Copper [extracellular space] + atp c ATP C10H12N5O13P3 [cytosol] + h2o c H2O H2O [cytosol] → pi c Phosphate [cytosol] + adp c ADP C10H12N5O10P2 [cytosol] + h c H+ [cytosol] + cu2 c Copper [cytosol]
   Genes: WP_014621884

216. h2co3 e⇌h2co3 c
   h2co3 e Carbonic acid [extracellular space] ⇌ h2co3 c Carbonic acid [cytosol]

217. ibtol c→ibtol e
   ibtol c Isobutanol [cytosol] → ibtol e Isobutanol [extracellular space]

218. atp c+h2o c+ptrc e→adp c+h c+pi c+ptrc c, EC 3.6.3.31
   ptrc e Putrescine [extracellular space] + atp c ATP C10H12N5O13P3 [cytosol] + h2o c H2O H2O [cytosol] → pi c Phosphate [cytosol] + adp c ADP C10H12N5O10P2 [cytosol] + h c H+ [cytosol] + ptrc c Putrescine [cytosol]

219. fe2_e⇌
   fe2 e Fe2+ mitochondria [extracellular space] ⇌ fe2_e_Fe2+ mitochondria_Fe [outside]

220. acetone c→acetone e
   acetone c Acetone [cytosol] → acetone e Acetone [extracellular space]

221. escut c→escut e
   escut c Esculetin [cytosol] → escut e Esculetin [extracellular space]

222. pep c+fru e→f6p c+pyr c
   fru e D-Fructose [extracellular space] + pep c Phosphoenolpyruvate [cytosol] → pyr c Pyruvate [cytosol] + f6p c D-Fructose 6-phosphate [cytosol]
   Genes: WP_014608014

223. h2o c⇌h2o x
   h2o c H2O H2O [cytosol] ⇌ h2o x H2O H2O [peroxisome/glyoxysome]

224. dhptd c→dhptd e
   dhptd c 4,5-dihydroxy-2,3-pentanedione [cytosol] → dhptd e 4,5-dihydroxy-2,3-pentanedione [extracellular space]

225. h2s c⇌h2s e
   h2s c Hydrogen sulfide [cytosol] ⇌ h2s e Hydrogen sulfide [extracellular space]

226. h2s_e⇌
   h2s e Hydrogen sulfide [extracellular space] → h2s_e_Hydrogen sulfide_H2S [outside]

227. atp c+h2o c+ile L e→adp c+h c+ile L c+pi c
   ile L e L-Isoleucine [extracellular space] + atp c ATP C10H12N5O13P3 [cytosol] + h2o c H2O H2O [cytosol] → pi c Phosphate [cytosol] + adp c ADP C10H12N5O10P2 [cytosol] + h c H+ [cytosol] + ile L c L-Isoleucine [cytosol]
   Genes: WP_002945131 or WP_014621574 or WP_014621801 or WP_014607906 or WP_014621868 or WP_002947774 or WP_002949740 or WP_014621493 or WP_014621494 or WP_004197224 or WP_002947776 or WP_011680672 or WP_011681207 or WP_014608117 or WP_014621880 or WP_002951673 or WP_014621881 or WP_014621912 or WP_014621177 or WP_011226459 or WP_014608509 or WP_014621312 or WP_014608483 or WP_002950744 or WP_002949253 or WP_011226301 or WP_002949561 or WP_002946104 or WP_011681559 or WP_004197293 or WP_014608375 or WP_002891761 or WP_014608374 or WP_002949330 or WP_002953094 or WP_002950207 or WP_002947634

228. h2o_e⇌
   h2o e H2O H2O [extracellular space] ⇌ h2o_e_H2O H2O_H2O [outside]

229. salcn_e⇌
   salcn e Salicin C13H18O7 [extracellular space] → salcn_e_Salicin C13H18O7_C13H18O7 [outside]

230. h2 c⇌h2 e
   h2 c Hydrogen [cytosol] ⇌ h2 e Hydrogen [extracellular space]

231. co2 e⇌co2 c
   co2 e CO2 CO2 [extracellular space] ⇌ co2 c CO2 CO2 [cytosol]

232. atp c+h2o c+pheme e→adp c+h c+pheme c+pi c, EC 3.6.3.41
   pheme e Protoheme C34H30FeN4O4 [extracellular space] + atp c ATP C10H12N5O13P3 [cytosol] + h2o c H2O H2O [cytosol] → pheme c Protoheme C34H30FeN4O4 [cytosol] + pi c Phosphate [cytosol] + adp c ADP C10H12N5O10P2 [cytosol] + h c H+ [cytosol]

233. orn L x⇌orn L c
   orn__L_x_L Ornithine C5H13N2O2 [peroxisome/glyoxysome] ⇌ orn__L_c_L Ornithine C5H13N2O2 [cytosol]

234. tmam e⇌tmam c
   tmam e Trimethylamine [extracellular space] ⇌ tmam c Trimethylamine [cytosol]

235. atp c+h2o c+fe2 e→adp c+fe2 c+h c+pi c
   fe2 e Fe2+ mitochondria [extracellular space] + atp c ATP C10H12N5O13P3 [cytosol] + h2o c H2O H2O [cytosol] → pi c Phosphate [cytosol] + adp c ADP C10H12N5O10P2 [cytosol] + h c H+ [cytosol] + fe2 c Fe2+ mitochondria [cytosol]
   Genes: WP_002945131 or WP_014621574 or WP_014607906 or WP_014621868 or WP_002947774 or WP_002949740 or WP_014621494 or WP_002947776 or WP_011681207 or WP_002951673 or WP_014621912 or WP_014621177 or WP_011226459 or WP_014608509 or WP_014621312 or WP_014608483 or WP_002950744 or WP_002949253 or WP_011226301 or WP_002949561 or WP_002946104 or WP_011681559 or WP_004197293 or WP_002891761 or WP_002949330 or WP_002953094 or WP_002950207

236. pep c+sucr e→pyr c+suc6p c
   sucr e Sucrose C12H22O11 [extracellular space] + pep c Phosphoenolpyruvate [cytosol] → suc6p c Sucrose 6-phosphate [cytosol] + pyr c Pyruvate [cytosol]
   Genes: WP_014621952

237. co2 c⇌co2 x
   co2 c CO2 CO2 [cytosol] ⇌ co2 x CO2 CO2 [peroxisome/glyoxysome]

238. idp c⇌idp n
   idp c IDP C10H11N4O11P2 [cytosol] ⇌ idp n IDP C10H11N4O11P2 [nucleus]

239. etoh e⇌etoh c
   etoh e Ethanol [extracellular space] ⇌ etoh c Ethanol [cytosol]

240. dgmp c⇌dgmp r
   dgmp c DGMP C10H12N5O7P [cytosol] ⇌ dgmp r DGMP C10H12N5O7P [endoplasmic reticulum]

241. drib_e⇌
   drib e Deoxyribose C5H10O4 [extracellular space] → drib_e_Deoxyribose C5H10O4_C5H10O4 [outside]

242. ergst e⇌ergst c
   ergst e Ergosterol C28H44O [extracellular space] ⇌ ergst c Ergosterol C28H44O [cytosol]

243. atp c+h2o c+ala L e→adp c+ala L c+h c+pi c
   ala L e L-Alanine [extracellular space] + atp c ATP C10H12N5O13P3 [cytosol] + h2o c H2O H2O [cytosol] → pi c Phosphate [cytosol] + adp c ADP C10H12N5O10P2 [cytosol] + h c H+ [cytosol] + ala L c L-Alanine [cytosol]
   Genes: WP_002945131 or WP_014621574 or WP_014621801 or WP_014607906 or WP_014621868 or WP_002947774 or WP_002949740 or WP_014621493 or WP_014621494 or WP_004197224 or WP_002947776 or WP_011680672 or WP_011681207 or WP_014608117 or WP_014621880 or WP_002951673 or WP_014621881 or WP_014621912 or WP_014621177 or WP_011226459 or WP_014608509 or WP_014621312 or WP_014608483 or WP_002950744 or WP_002949253 or WP_011226301 or WP_002949561 or WP_002946104 or WP_011681559 or WP_004197293 or WP_014608375 or WP_002891761 or WP_014608374 or WP_002949330 or WP_002953094 or WP_002950207 or WP_002947634

244. chol_e⇌
   chol e Choline C5H14NO [extracellular space] → chol_e_Choline C5H14NO_C5H14NO [outside] Closed in the default model.

245. cdpg_e⇌
   cdpg e Cyclic 2,3-bisphospho-D-glycerate [extracellular space] → cdpg_e_Cyclic 2,3-bisphospho-D-glycerate_C12H21N3O13P2 [outside]

246. pep c+man e→man6p c+pyr c
   man e D-Mannose [extracellular space] + pep c Phosphoenolpyruvate [cytosol] → man6p c D-Mannose 6-phosphate [cytosol] + pyr c Pyruvate [cytosol]

247. pep c+acgal e→pyr c+acgal6p c
   acgal e N-Acetyl-D-galactosamine [extracellular space] + pep c Phosphoenolpyruvate [cytosol] → acgal6p c N Acetyl D galactosamine 6 phosphate C8H16NO9P [cytosol] + pyr c Pyruvate [cytosol]

248. pheme_e⇌
   pheme e Protoheme C34H30FeN4O4 [extracellular space] → pheme_e_Protoheme C34H30FeN4O4_C34H30FeN4O4 [outside]

249. h2co3_e⇌
   h2co3 e Carbonic acid [extracellular space] → h2co3_e_Carbonic acid_H2CO3 [outside]

250. btn c→btn e
   btn c Biotin [cytosol] → btn e Biotin [extracellular space]
   Genes: WP_014608145

251. dump c⇌dump n
   dump c DUMP C9H11N2O8P [cytosol] ⇌ dump n DUMP C9H11N2O8P [nucleus]

252. co2_e⇌
   co2 e CO2 CO2 [extracellular space] ⇌ co2_e_CO2 CO2_CO2 [outside]

253. atp c+h2o c+drib e→adp c+h c+pi c+drib c
   drib e Deoxyribose C5H10O4 [extracellular space] + atp c ATP C10H12N5O13P3 [cytosol] + h2o c H2O H2O [cytosol] → pi c Phosphate [cytosol] + adp c ADP C10H12N5O10P2 [cytosol] + h c H+ [cytosol] + drib c Deoxyribose C5H10O4 [cytosol]

254. atp c+h2o c+glu L e→adp c+glu L c+h c+pi c, EC 3.6.3.21
   glu L e L-Glutamate [extracellular space] + atp c ATP C10H12N5O13P3 [cytosol] + h2o c H2O H2O [cytosol] → pi c Phosphate [cytosol] + adp c ADP C10H12N5O10P2 [cytosol] + h c H+ [cytosol] + glu L c L-Glutamate [cytosol]
   Genes: WP_002945131 or WP_014621574 or WP_014621801 or WP_014607906 or WP_014621868 or WP_002947774 or WP_002949740 or WP_014621493 or WP_014621494 or WP_004197224 or WP_002947776 or WP_011680672 or WP_011681207 or WP_014608117 or WP_014621880 or WP_002951673 or WP_014621881 or WP_014621912 or WP_014621177 or WP_011226459 or WP_014608509 or WP_014621312 or WP_014608483 or WP_002950744 or WP_002949253 or WP_011226301 or WP_002949561 or WP_002946104 or WP_011681559 or WP_004197293 or WP_014608375 or WP_002891761 or WP_014608374 or WP_002949330 or WP_002953094 or WP_002950207 or WP_002947634

255. sel e⇌sel c
   sel e Selenate [extracellular space] ⇌ sel c Selenate [cytosol]

256. escul e→escul c
   escul e Esculin [extracellular space] → escul c Esculin [cytosol]

257. co1dam_e⇌
   co1dam e Cob(I)yrinate a,c diamide [extracellular space] → co1dam_e_Cob(I)yrinate a,c diamide_C62H89CoN13O14P [outside]

258. gthrd e⇌gthrd c
   gthrd e Reduced glutathione [extracellular space] ⇌ gthrd c Reduced glutathione [cytosol]

259. gthrd c⇌gthrd x
   gthrd c Reduced glutathione [cytosol] ⇌ gthrd x Reduced glutathione [peroxisome/glyoxysome]

260. malt_e⇌
   malt e Maltose C12H22O11 [extracellular space] → malt_e_Maltose C12H22O11_C12H22O11 [outside]

261. gal bD e⇌
   gal bD e Beta D-Galactose [extracellular space] → gal_bD_e_Beta D-Galactose_C6H12O6 [outside]

262. atp c+h2o c+arg L e→adp c+arg L c+h c+pi c, EC 3.6.3.21
   arg L e L-Arginine [extracellular space] + atp c ATP C10H12N5O13P3 [cytosol] + h2o c H2O H2O [cytosol] → pi c Phosphate [cytosol] + adp c ADP C10H12N5O10P2 [cytosol] + h c H+ [cytosol] + arg L c L-Arginine [cytosol]
   Genes: WP_002945131 or WP_014621574 or WP_014621801 or WP_014607906 or WP_014621868 or WP_002947774 or WP_002949740 or WP_014621493 or WP_014621494 or WP_004197224 or WP_002947776 or WP_011680672 or WP_011681207 or WP_014608117 or WP_014621880 or WP_002951673 or WP_014621881 or WP_014621912 or WP_014621177 or WP_011226459 or WP_014608509 or WP_014621312 or WP_014608483 or WP_002950744 or WP_002949253 or WP_011226301 or WP_002949561 or WP_002946104 or WP_011681559 or WP_004197293 or WP_014608375 or WP_002891761 or WP_014608374 or WP_002949330 or WP_002953094 or WP_002950207 or WP_002947634

263. coa c⇌coa m
   coa c Coenzyme A [cytosol] ⇌ coa m Coenzyme A [mitochondria]

264. atp c+h2o c+met D e→adp c+h c+met D c+pi c
   met D e D-Methionine [extracellular space] + atp c ATP C10H12N5O13P3 [cytosol] + h2o c H2O H2O [cytosol] → pi c Phosphate [cytosol] + adp c ADP C10H12N5O10P2 [cytosol] + h c H+ [cytosol] + met D c D-Methionine [cytosol]

265. ergst_e⇌
   ergst e Ergosterol C28H44O [extracellular space] ⇌ ergst_e_Ergosterol C28H44O_C28H44O [outside]

266. atp c+h2o c+leu L e→adp c+h c+leu L c+pi c
   leu L e L-Leucine [extracellular space] + atp c ATP C10H12N5O13P3 [cytosol] + h2o c H2O H2O [cytosol] → pi c Phosphate [cytosol] + adp c ADP C10H12N5O10P2 [cytosol] + h c H+ [cytosol] + leu L c L-Leucine [cytosol]
   Genes: WP_002945131 or WP_014621574 or WP_014621801 or WP_014607906 or WP_014621868 or WP_002947774 or WP_002949740 or WP_014621493 or WP_014621494 or WP_004197224 or WP_002947776 or WP_011680672 or WP_011681207 or WP_014608117 or WP_014621880 or WP_002951673 or WP_014621881 or WP_014621912 or WP_014621177 or WP_011226459 or WP_014608509 or WP_014621312 or WP_014608483 or WP_002950744 or WP_002949253 or WP_011226301 or WP_002949561 or WP_002946104 or WP_011681559 or WP_004197293 or WP_014608375 or WP_002891761 or WP_014608374 or WP_002949330 or WP_002953094 or WP_002950207 or WP_002947634

267. h2o c+pep c+uaccg e→3.0h c+pi c+pyr c+uaccg c
   uaccg e UDP-N-acetyl-3-O-(1-carboxyvinyl)-D-glucosamine [extracellular space] + pep c Phosphoenolpyruvate [cytosol] + h2o c H2O H2O [cytosol] → pi c Phosphate [cytosol] + 3 h c H+ [cytosol] + uaccg c UDP-N-acetyl-3-O-(1-carboxyvinyl)-D-glucosamine [cytosol] + pyr c Pyruvate [cytosol]

268. atp c+h2o c+tagur e→adp c+2.0h c+pi c+tagur c
   atp c ATP C10H12N5O13P3 [cytosol] + h2o c H2O H2O [cytosol] + tagur e D-Tagaturonate [extracellular space] → pi c Phosphate [cytosol] + adp c ADP C10H12N5O10P2 [cytosol] + 2 h c H+ [cytosol] + tagur c D-Tagaturonate [cytosol]

269. atp c+h2o c+phe L e→adp c+h c+phe L c+pi c
   atp c ATP C10H12N5O13P3 [cytosol] + h2o c H2O H2O [cytosol] + phe L e L-Phenylalanine [extracellular space] → pi c Phosphate [cytosol] + adp c ADP C10H12N5O10P2 [cytosol] + h c H+ [cytosol] + phe L c L-Phenylalanine [cytosol]
   Genes: WP_002945131 or WP_014621574 or WP_014621801 or WP_014607906 or WP_014621868 or WP_002947774 or WP_002949740 or WP_014621493 or WP_014621494 or WP_004197224 or WP_002947776 or WP_011680672 or WP_011681207 or WP_014608117 or WP_014621880 or WP_002951673 or WP_014621881 or WP_014621912 or WP_014621177 or WP_011226459 or WP_014608509 or WP_014621312 or WP_014608483 or WP_002950744 or WP_002949253 or WP_011226301 or WP_002949561 or WP_002946104 or WP_011681559 or WP_004197293 or WP_014608375 or WP_002891761 or WP_014608374 or WP_002949330 or WP_002953094 or WP_002950207 or WP_002947634

270. cmp c⇌cmp m
   cmp c CMP C9H12N3O8P [cytosol] ⇌ cmp m CMP C9H12N3O8P [mitochondria]

271. itp c⇌itp n
   itp c ITP C10H11N4O14P3 [cytosol] ⇌ itp n ITP C10H11N4O14P3 [nucleus]

272. ad e←ad c
   ad c Acetamide [cytosol] → ad e Acetamide [extracellular space]

273. urea e⇌urea c
   urea e Urea CH4N2O [extracellular space] ⇌ urea c Urea CH4N2O [cytosol]
   Genes: WP_002949547

274. atp c+h2o c+actn R e→adp c+h c+pi c+actn R c
   actn R e R Acetoin C4H8O2 [extracellular space] + atp c ATP C10H12N5O13P3 [cytosol] + h2o c H2O H2O [cytosol] → pi c Phosphate [cytosol] + adp c ADP C10H12N5O10P2 [cytosol] + actn R c R Acetoin C4H8O2 [cytosol] + h c H+ [cytosol]
   Genes: WP_002945131 or WP_014608509 or WP_014621574 or WP_014607906 or WP_014621312 or WP_014608483 or WP_002949253 or WP_014621494 or WP_002947776 or WP_011681207 or WP_002949561 or WP_002946104 or WP_011681559 or WP_002951673 or WP_004197293 or WP_002891761 or WP_002953094 or WP_014621177 or WP_002950207

275. ura e+xan e→ura c+xan c
   ura e Uracil [extracellular space] + xan e Xanthine [extracellular space] → ura c Uracil [cytosol] + xan c Xanthine [cytosol]
   Genes: WP_014621163

276. atp c+h2o c+thr L e→adp c+h c+pi c+thr L c
   thr L e L-Threonine [extracellular space] + atp c ATP C10H12N5O13P3 [cytosol] + h2o c H2O H2O [cytosol] → pi c Phosphate [cytosol] + adp c ADP C10H12N5O10P2 [cytosol] + thr L c L-Threonine [cytosol] + h c H+ [cytosol]
   Genes: WP_002945131 or WP_014621574 or WP_014621801 or WP_014607906 or WP_014621868 or WP_002947774 or WP_002949740 or WP_014621493 or WP_014621494 or WP_004197224 or WP_002947776 or WP_011680672 or WP_011681207 or WP_014608117 or WP_014621880 or WP_002951673 or WP_014621881 or WP_014621912 or WP_014621177 or WP_011226459 or WP_014608509 or WP_014621312 or WP_014608483 or WP_002950744 or WP_002949253 or WP_011226301 or WP_002949561 or WP_002946104 or WP_011681559 or WP_004197293 or WP_014608375 or WP_002891761 or WP_014608374 or WP_002949330 or WP_002953094 or WP_002950207 or WP_002947634

277. pep c+fuc e→fc1p c+pyr c
   fuc e L-fuculose [extracellular space] + pep c Phosphoenolpyruvate [cytosol] → pyr c Pyruvate [cytosol] + fc1p c L-Fuculose 1-phosphate [cytosol]

278. ival c→ival e
   ival c Isovalerate [cytosol] → ival e Isovalerate [extracellular space]

279. pep c+salcn e→pyr c+salcn6p c
   salcn e Salicin C13H18O7 [extracellular space] + pep c Phosphoenolpyruvate [cytosol] → salcn6p c Salicin 6-phosphate [cytosol] + pyr c Pyruvate [cytosol]

280. 3pg x→3pg c
   3pg x 3-Phospho-D-glycerate [peroxisome/glyoxysome] → 3pg c 3-Phospho-D-glycerate [cytosol]

281. no e⇌no c
   no e Nitric oxide [extracellular space] ⇌ no c Nitric oxide [cytosol]

282. dctp c⇌dctp n
   dctp c DCTP C9H12N3O13P3 [cytosol] ⇌ dctp n DCTP C9H12N3O13P3 [nucleus]

283. 4abz c←4abz e
   4abz e 4-Aminobenzoate [extracellular space] → 4abz c 4-Aminobenzoate [cytosol]

284. a D glucose e→a D glucose c
   a_D_glucose_e_A DASH D DASH glucose c [extracellular space] → a_D_glucose_c_A DASH D DASH glucose c [cytosol]

285. a D glucose c⇌a D glucose x
   a_D_glucose_c_A DASH D DASH glucose c [cytosol] ⇌ a_D_glucose_x_A DASH D DASH glucose c [peroxisome/glyoxysome]

286. pep c+glc D e→g6p c+pyr c
   glc D e D-Glucose [extracellular space] + pep c Phosphoenolpyruvate [cytosol] → pyr c Pyruvate [cytosol] + g6p c D-Glucose 6-phosphate [cytosol]
   Genes: WP_014621952

287. atp c+h2o c+cys L e→adp c+cys L c+h c+pi c, EC 3.6.3.21
   cys L e L-Cysteine [extracellular space] + atp c ATP C10H12N5O13P3 [cytosol] + h2o c H2O H2O [cytosol] → pi c Phosphate [cytosol] + adp c ADP C10H12N5O10P2 [cytosol] + h c H+ [cytosol] + cys L c L-Cysteine [cytosol]
   Genes: WP_002945131 or WP_014621574 or WP_014621801 or WP_014607906 or WP_014621868 or WP_002947774 or WP_002949740 or WP_014621493 or WP_014621494 or WP_004197224 or WP_002947776 or WP_011680672 or WP_011681207 or WP_014608117 or WP_014621880 or WP_002951673 or WP_014621881 or WP_014621912 or WP_014621177 or WP_011226459 or WP_014608509 or WP_014621312 or WP_014608483 or WP_002950744 or WP_002949253 or WP_011226301 or WP_002949561 or WP_002946104 or WP_011681559 or WP_004197293 or WP_014608375 or WP_002891761 or WP_014608374 or WP_002949330 or WP_002953094 or WP_002950207 or WP_002947634

288. thymd_e⇌
   thymd e Thymidine C10H14N2O5 [extracellular space] → thymd_e_Thymidine C10H14N2O5_C10H14N2O5 [outside]

289. atp c+h2o c+val L e→adp c+h c+pi c+val L c
   atp c ATP C10H12N5O13P3 [cytosol] + h2o c H2O H2O [cytosol] + val L e L-Valine [extracellular space] → pi c Phosphate [cytosol] + adp c ADP C10H12N5O10P2 [cytosol] + h c H+ [cytosol] + val L c L-Valine [cytosol]
   Genes: WP_002945131 or WP_014621574 or WP_014621801 or WP_014607906 or WP_014621868 or WP_002947774 or WP_002949740 or WP_014621493 or WP_014621494 or WP_004197224 or WP_002947776 or WP_011680672 or WP_011681207 or WP_014608117 or WP_014621880 or WP_002951673 or WP_014621881 or WP_014621912 or WP_014621177 or WP_011226459 or WP_014608509 or WP_014621312 or WP_014608483 or WP_002950744 or WP_002949253 or WP_011226301 or WP_002949561 or WP_002946104 or WP_011681559 or WP_004197293 or WP_014608375 or WP_002891761 or WP_014608374 or WP_002949330 or WP_002953094 or WP_002950207 or WP_002947634

290. ham e→ham c
   ham e Hydroxylamine [extracellular space] → ham c Hydroxylamine [cytosol]

291. gmp c⇌gmp r
   gmp c GMP C10H12N5O8P [cytosol] ⇌ gmp r GMP C10H12N5O8P [endoplasmic reticulum]

292. atp c+h2o c+rib D e→adp c+h c+pi c+rib D c, EC 3.6.3.17
   rib D e D-Ribose [extracellular space] + atp c ATP C10H12N5O13P3 [cytosol] + h2o c H2O H2O [cytosol] → pi c Phosphate [cytosol] + adp c ADP C10H12N5O10P2 [cytosol] + h c H+ [cytosol] + rib D c D-Ribose [cytosol]

293. atp c+h2o c+his L e→adp c+h c+his L c+pi c, EC 3.6.3.21
   his L e L-Histidine [extracellular space] + atp c ATP C10H12N5O13P3 [cytosol] + h2o c H2O H2O [cytosol] → pi c Phosphate [cytosol] + adp c ADP C10H12N5O10P2 [cytosol] + h c H+ [cytosol] + his L c L-Histidine [cytosol]
   Genes: WP_002945131 or WP_014621574 or WP_014621801 or WP_014607906 or WP_014621868 or WP_002947774 or WP_002949740 or WP_014621493 or WP_014621494 or WP_004197224 or WP_002947776 or WP_011680672 or WP_011681207 or WP_014608117 or WP_014621880 or WP_002951673 or WP_014621881 or WP_014621912 or WP_014621177 or WP_011226459 or WP_014608509 or WP_014621312 or WP_014608483 or WP_002950744 or WP_002949253 or WP_011226301 or WP_002949561 or WP_002946104 or WP_011681559 or WP_004197293 or WP_014608375 or WP_002891761 or WP_014608374 or WP_002949330 or WP_002953094 or WP_002950207 or WP_002947634

294. ptd1ino LM c⇌ptd1ino LM r
   ptd1ino LM c Phosphatidyl 1D myo inositol L major C4440H7924O1300P100 [cytosol] ⇌ ptd1ino LM r Phosphatidyl 1D myo inositol L major C4440H7924O1300P100 [endoplasmic reticulum]

295. atp c+h2o c+gly e→adp c+gly c+h c+pi c
   gly e Glycine [extracellular space] + atp c ATP C10H12N5O13P3 [cytosol] + h2o c H2O H2O [cytosol] → pi c Phosphate [cytosol] + adp c ADP C10H12N5O10P2 [cytosol] + h c H+ [cytosol] + gly c Glycine [cytosol]
   Genes: WP_002945131 or WP_014621574 or WP_014621801 or WP_014607906 or WP_014621868 or WP_002947774 or WP_002949740 or WP_014621493 or WP_014621494 or WP_004197224 or WP_002947776 or WP_011680672 or WP_011681207 or WP_014608117 or WP_014621880 or WP_002951673 or WP_014621881 or WP_014621912 or WP_014621177 or WP_011226459 or WP_014608509 or WP_014621312 or WP_014608483 or WP_002950744 or WP_002949253 or WP_011226301 or WP_002949561 or WP_002946104 or WP_011681559 or WP_004197293 or WP_014608375 or WP_002891761 or WP_014608374 or WP_002949330 or WP_002953094 or WP_002950207 or WP_002947634

296. glyc3p c⇌glyc3p m
   glyc3p c Glycerol 3-phosphate [cytosol] ⇌ glyc3p m Glycerol 3-phosphate [mitochondria]

297. cobalt2 c⇌cobalt2 e
   cobalt2 c Co2+ [cytosol] ⇌ cobalt2 e Co2+ [extracellular space]
   Genes: WP_002951901 or WP_011226406

298. atp c+h2o c+cobalt2 e→adp c+cobalt2 c+h c+pi c
   cobalt2 e Co2+ [extracellular space] + atp c ATP C10H12N5O13P3 [cytosol] + h2o c H2O H2O [cytosol] → pi c Phosphate [cytosol] + adp c ADP C10H12N5O10P2 [cytosol] + h c H+ [cytosol] + cobalt2 c Co2+ [cytosol]

299. glyc3p x⇌glyc3p c
   glyc3p x Glycerol 3-phosphate [peroxisome/glyoxysome] ⇌ glyc3p c Glycerol 3-phosphate [cytosol]

300. glyc3p c+dhap x⇌dhap c+glyc3p x
   dhap x Dihydroxyacetone phosphate [peroxisome/glyoxysome] + glyc3p c Glycerol 3-phosphate [cytosol] ⇌ glyc3p x Glycerol 3-phosphate [peroxisome/glyoxysome] + dhap c Dihydroxyacetone phosphate [cytosol]

301. mg2 c⇌mg2 e
   mg2 c Magnesium [cytosol] ⇌ mg2 e Magnesium [extracellular space]
   Genes: WP_002951901 or WP_011226406

302. atp c+h2o c+mg2 e→adp c+h c+mg2 c+pi c, EC 3.6.3.2
   mg2 e Magnesium [extracellular space] + atp c ATP C10H12N5O13P3 [cytosol] + h2o c H2O H2O [cytosol] → mg2 c Magnesium [cytosol] + pi c Phosphate [cytosol] + adp c ADP C10H12N5O10P2 [cytosol] + h c H+ [cytosol]
   Genes: WP_014621662